SRR9219861.asm1 (Gibbons-Lab/2021_microbiome_course_data): Fructose and mannose metabolism
Organism: an organism or community that the file does not name
8 reactions and 14 genes.
The model file names no subsystems; reactions are grouped by the subsystem or pathway that their identifiers have in BiGG, VMH, KEGG or MetaCyc, so a group may be only a fragment of its pathway.

1. A6PAG
   ATP + D-Galactose -> ADP + D-Galactose 6-phosphate + H+  (cytosol)
   Genes: k141_241_25

2. CD6P
   CTP + D-Fructose 6-phosphate -> CDP + D-Fructose 1,6-bisphosphate + H+  (cytosol)
   Genes: k141_3_18

3. D Fructose 1 phosphate D glyceraldehyde 3 phosphate lyase (FBA2), EC 4.1.2.13
   D-Fructose 1-phosphate <-> Dihydroxyacetone phosphate + D-Glyceraldehyde  (cytosol)
   Genes: k141_173_13 or k141_245_3 or k141_289_7 or k141_81_41

4. ID6P
   D-Fructose 6-phosphate + ITP -> D-Fructose 1,6-bisphosphate + H+ + IDP  (cytosol)
   Genes: k141_3_18

5. Mannose 1 phosphate guanylyltransferase (MAN1PT), EC 2.7.7.13
   GTP + H+ + D-Mannose 1-phosphate -> GDP-D-mannose + Diphosphate  (cytosol)
   Genes: k141_184_89 or k141_193_44 or k141_193_54

6. L-rhamnose transport via proton symport (RMNt)
   H+ [extracellular space] + L-Rhamnose [extracellular space] -> H+ [cytosol] + L-Rhamnose [cytosol]
   Genes: k141_113_83

7. D sorbitol dehydrogenase  D fructose producing (SBTD_D2), EC 1.1.1.14, 1.1.1.15
   NAD+ + D-Sorbitol -> D-Fructose + H+ + NADH  (cytosol)
   Genes: k141_113_82 or k141_113_84 or k141_19_13 or k141_289_47

8. UTP:D-fructose-6-phosphate 1-phosphotransferase EC:2.7.1.11 (r0191)
   D-Fructose 6-phosphate + UTP -> D-Fructose 1,6-bisphosphate + H+ + UDP  (cytosol)
   Genes: k141_3_18